Organism: Prevotella denticola F0289
Category: Metabolite Pathway / Metabolic
Propagated by homology from SMP0002122

Summary:
The degradation of cysteine starts with L-cysteine reacting with l-cysteine desulfhydrase resulting in the release of a hydrogen sulfide, a hydrogen ion and a a 2-aminoprop-2-enoate. The latter compound in turn reacts spontaneously to form a 2-iminopropanoate. This compound in turn reacts spontaneously with water and a hydrogen ion resulting in the release of ammonium and pyruvate.

Pathway: L-Cysteine Degradation (SMP0510888)